152 (SBRG/bigg_models): Glycolysis/Gluconeogenesis
Organism: an organism or community that the file does not name
22 reactions and 33 genes.

reaction | equation | compartment | EC | gene rule | PMID
ENO: Enolase | D-Glycerate 2-phosphate <-> Phosphoenolpyruvate + H2O | cytosol | 4.2.1.11 | EKO11_0989 | -
PYK: Pyruvate kinase | H+ + Phosphoenolpyruvate + ADP -> ATP + Pyruvate | cytosol | 2.7.1.40 | EKO11_1915 or EKO11_2099 | -
PDH: Pyruvate dehydrogenase | Pyruvate + CoA + NAD+ -> CO2 + Acetyl-CoA + NADH | cytosol | 1.2.1, 1.2.1.51, 1.2.4.1 | EKO11_3802 and EKO11_3801 and EKO11_3800 | -
PPS: Phosphoenolpyruvate synthase | Pyruvate + ATP + H2O -> Phosphoenolpyruvate + Phosphate + 2 H+ + AMP | cytosol | 2.7.9.2 | EKO11_2073 | -
G1PPpp: Glucose-1-phosphatase | D-Glucose 1-phosphate + H2O -> D-Glucose + Phosphate | periplasm | 3.1.3.10 | EKO11_2828 | -
PGM: Phosphoglycerate mutase | D-Glycerate 2-phosphate <-> 3-Phospho-D-glycerate | cytosol | 5.4.2.1, 5.4.2.11, 5.4.2.12 | EKO11_0108 or EKO11_3918 or EKO11_3131 | -
PGK: Phosphoglycerate kinase | ATP + 3-Phospho-D-glycerate <-> 3-Phospho-D-glyceroyl phosphate + ADP | cytosol | 2.7.2.3 | EKO11_0805 | -
GAPD: Glyceraldehyde-3-phosphate dehydrogenase | Glyceraldehyde 3-phosphate + NAD+ + Phosphate <-> NADH + H+ + 3-Phospho-D-glyceroyl phosphate | cytosol | 1.2.1.12, 1.2.1.59 | EKO11_1996 | -
F6PA: Fructose 6-phosphate aldolase | D-Fructose 6-phosphate <-> Dihydroxyacetone + Glyceraldehyde 3-phosphate | cytosol | 4.1.2 | EKO11_3060 or EKO11_4365 | -
FBA: Fructose-bisphosphate aldolase | D-Fructose 1,6-bisphosphate <-> Glyceraldehyde 3-phosphate + Dihydroxyacetone phosphate | cytosol | 4.1.2.13 | EKO11_1657 or EKO11_2002 or EKO11_0806 | -
TPI: Triose-phosphate isomerase | Dihydroxyacetone phosphate <-> Glyceraldehyde 3-phosphate | cytosol | 5.3.1.1 | EKO11_4396 | -
FBP: Fructose-bisphosphatase | D-Fructose 1,6-bisphosphate + H2O -> D-Fructose 6-phosphate + Phosphate | cytosol | 3.1.3.11 | glpX or EKO11_4079 or EKO11_0796 | -
PFK: Phosphofructokinase | D-Fructose 6-phosphate + ATP -> D-Fructose 1,6-bisphosphate + H+ + ADP | cytosol | 2.7.1.11 | EKO11_4399 or EKO11_2053 | -
PGI: Glucose-6-phosphate isomerase | D-Glucose 6-phosphate <-> D-Fructose 6-phosphate | cytosol | 5.3.1.9 | EKO11_4297 | -
G6PP: Glucose-6-phosphate phosphatase | H2O + D-Glucose 6-phosphate -> Phosphate + D-Glucose | cytosol | 3.1.3.58, 3.1.3.9 | EKO11_3063 | -
HEX1: Hexokinase (D-glucose:ATP) | D-Glucose + ATP -> D-Glucose 6-phosphate + H+ + ADP | cytosol | 2.7.1.1, 2.7.1.2 | EKO11_1330 | -
GLBRAN2: 1,4-alpha-glucan branching enzyme (glycogen -> bglycogen) | Glycogen -> branching glycogen | cytosol | 2.4.1.18 | EKO11_0309 | -
GLCP2: Glycogen phosphorylase | Phosphate + branching glycogen -> D-Glucose 1-phosphate | cytosol | 2.4.1.1 | malP or EKO11_0313 | -
GLGC: Glucose-1-phosphate adenylyltransferase | D-Glucose 1-phosphate + H+ + ATP -> Diphosphate + ADPglucose | cytosol | 2.7.7.27 | EKO11_0311 | -
GLCS1: Glycogen synthase (ADPGlc) | ADPglucose -> Glycogen + ADP + H+ | cytosol | 2.4.1.21 | EKO11_0312 | -
GLCP: Glycogen phosphorylase | Glycogen + Phosphate -> D-Glucose 1-phosphate | cytosol | - | EKO11_0313 or malP | -
GLDBRAN2: Glycogen debranching enzyme (bglycogen -> glycogen) | branching glycogen -> Glycogen | cytosol | 2.4.1.18 | EKO11_0310 | -

Genes: EKO11_0989, EKO11_3060, EKO11_4365, EKO11_1657, EKO11_2002, EKO11_0806, glpX, EKO11_4079, EKO11_0796, EKO11_2828, EKO11_3063, EKO11_1996, EKO11_0309, EKO11_0313, malP, EKO11_0312, EKO11_0310, EKO11_0311, EKO11_1330, EKO11_3802, EKO11_3801, EKO11_3800, EKO11_4399, EKO11_2053, EKO11_4297, EKO11_0805, EKO11_0108, EKO11_3918, EKO11_3131, EKO11_2073, EKO11_1915, EKO11_2099, EKO11_4396